beta-Alanine metabolism in Bacillus amyloliquefaciens subsp. plantarum YAU B9601-Y2
Subsystem of Path2Models BMID000000142655, a genome-scale metabolic model of Bacillus amyloliquefaciens subsp. plantarum YAU B9601-Y2. It holds 7 reactions and 6 genes.
The model assigns no subsystems; reactions are grouped by the KEGG pathway of their KEGG reaction, so a group may be only a fragment of its pathway. Arrows are two-way because the pipeline did not curate directions.

- H(+) + 5'-S-methyl-5'-thioadenosine + spermine(4+) <-> spermidine(3+) + S-adenosylmethioninaminium in the intracellular. S-adenosylmethioninamine:spermidine 3-aminopropyltransferase (EC 2.5.1.16, 2.5.1.22), encoded by BANAU_3645.
- H(+) + diphosphate(3-) + AMP + (R)-pantothenate <-> beta-alanine zwitterion + ATP + (R)-pantoate in the intracellular. (R)-Pantoate:beta-alanine ligase (AMP-forming) (EC 6.3.2.1), encoded by BANAU_2208.
- 3-oxopropanoate + L-glutamate <-> beta-alanine zwitterion + 2-oxoglutarate in the intracellular. beta-alanine:2-oxoglutarate aminotransferase (EC 2.6.1.19, 2.6.1.55), encoded by BANAU_0159 or BANAU_0351.
- H(+) + L-aspartate(1-) <-> CO(2) + beta-alanine zwitterion in the intracellular. L-aspartate 1-carboxy-lyase (beta-alanine-forming) (EC 4.1.1.11, 4.1.1.15), encoded by BANAU_2207.
- 3-oxopropanoate + L-alanine zwitterion <-> beta-alanine zwitterion + pyruvate in the intracellular. L-Alanine:3-oxopropanoate aminotransferase (EC 2.6.1.18), encoded by BANAU_0159 or BANAU_0351.
- CoA + 3-oxopropanoate + NAD(+) <-> NADH(2-) + CO(2) + acetyl-CoA(4-) in the intracellular. 3-Oxopropanoate:NAD+ oxidoreductase (decarboxylating, CoA-acetylating) (EC 1.2.1.-, 1.2.1.18, 1.2.1.27), encoded by BANAU_3862.
- CO(2) + acetyl-CoA(4-) + NADPH <-> CoA + 3-oxopropanoate + NADP(+) in the intracellular. 3-Oxopropanoate:NADP+ oxidoreductase (decarboxylating, CoA-acetylating) (EC 1.2.1.-, 1.2.1.18), encoded by BANAU_3862.

Genes: BANAU_3645, BANAU_3862, BANAU_0159, BANAU_0351, BANAU_2208, BANAU_2207